Path2Models BMID000000140215: Glycerophospholipid metabolism
Organism: Streptococcus equi subsp. equi (strain 4047)
11 reactions and 8 genes.
The model assigns no subsystems; reactions are grouped by the KEGG pathway of their KEGG reaction, so a group may be only a fragment of its pathway. Arrows are two-way because the pipeline did not curate directions.

- H(+) + NADH(2-) + glycerone phosphate <=> sn-glycerol 3-phosphate(2-) + NAD(+) in the intracellular. sn-Glycerol-3-phosphate:NAD+ 2-oxidoreductase (EC 1.1.1.261, 1.1.1.8, 1.1.1.94), encoded by SEQ_0290.
- CoA + 1-acyl-sn-glycerol 3-phosphate <=> acyl-CoA + sn-glycerol 3-phosphate(2-) in the intracellular. acyl-CoA:sn-glycerol-3-phosphate 1-O-acyltransferase (EC 2.3.1.15), encoded by SEQ_0023 or SEQ_1341.
- a 1,2-diacylglycerol-3-phosphate + CoA <=> 1-acyl-sn-glycerol 3-phosphate + acyl-CoA in the intracellular. acyl-CoA:1-acyl-sn-glycerol-3-phosphate 2-O-acyltransferase (EC 2.3.1.51), encoded by SEQ_0676.
- H(+) + NADPH + glycerone phosphate <=> NADP(+) + sn-glycerol 3-phosphate(2-) in the intracellular. sn-Glycerol-3-phosphate:NADP+ 2-oxidoreductase (EC 1.1.1.261, 1.1.1.94), encoded by SEQ_0290.
- H(+) + CMP + 3-(3-sn-phosphatidyl)-sn-glycerol 1-phosphate <=> a CDP-diacylglycerol + sn-glycerol 3-phosphate(2-) in the intracellular. CDP-diacylglycerol:sn-glycerol-3-phosphate 3-phosphatidyltransferase (EC 2.7.8.5), encoded by SEQ_2216.
- H(+) + diphosphate(3-) + a CDP-diacylglycerol <=> H(+) + a 1,2-diacylglycerol-3-phosphate + CTP(3-) in the intracellular. CTP:phosphatidate cytidyltransferase (EC 2.7.7.41), encoded by SEQ_2007.
- H(+) + a 1,2-diacylglycerol-3-phosphate + ADP <=> ATP + 1,2-diacyl-sn-glycerol in the intracellular. ATP:1,2-diacylglycerol 3-phosphotransferase (EC 2.7.1.107), encoded by SEQ_1634.
- 1,2-diacyl-sn-glycerol + phosphate <=> a 1,2-diacylglycerol-3-phosphate + H2O in the intracellular. 1,2-diacyl-sn-glycerol 3-phosphate phosphohydrolase (EC 3.1.3.4, 3.1.3.81), encoded by SEQ_1634.
- H(+) + a 1,2-diacylglycerol-3-phosphate + CDP <=> 1,2-diacyl-sn-glycerol + CTP(3-) in the intracellular. CTP:1,2-diacyl-sn-glycerol 3-phosphotransferase (EC 2.7.1.174), encoded by SEQ_1634.
- H(+) + CMP + a cardiolipin <=> a CDP-diacylglycerol + sn-glycerol 3-phosphate(2-) in the intracellular. CDP-diacylglycerol:phosphatidylglycerol 3-phosphatidyltransferase (EC 2.7.8.-, 2.7.8.5), encoded by SEQ_1078.
- alditol + a cardiolipin <=> 2 sn-glycerol 3-phosphate(2-) in the intracellular. R07390 (EC 2.7.8.-), encoded by SEQ_1078.